One subsystem of filtered-Reactions.tbl (DriesClose/Validation-PaRMMoSaHN), a genome-scale metabolic model of an organism or community that the file does not name: 4 reactions and 2 genes.

reaction | equation | compartment | EC | gene rule | PMID
UDP-N-acetyl-D-glucosamine 2-epimerase | H2O + UDP-N-acetylglucosamine -> UDP + N-Acetyl-D-mannosamine | cytosol | 5.1.3.14 | EABAIN_06810 | -
UDP-N-acetyl-D-glucosamine 2-epimerase | UDP-N-acetylglucosamine <-> UDP-N-acetyl-D-mannosamine | cytosol | 5.1.3.14 | EABAIN_06810 | -
N-acetyl-D-mannosamine N-acetylmannosaminohydrolase | H2O + UDP-N-acetyl-D-mannosamine -> UDP + N-Acetyl-D-mannosamine | cytosol | 5.1.3.14 | EABAIN_06810 | -
UDP-N-acetyl-D-glucosamine:undecaprenyl-phosphate N-acetyl-D-glucosamine phosphotransferase | UDP-N-acetylglucosamine + Undecaprenylphosphate <-> UMP + Undecaprenyl diphospho N-acetyl-glucosamine | cytosol | 2.7.8.33 | EABAIN_09780 | -

Genes: EABAIN_06810, EABAIN_09780

Subsystem: poly(3-O-beta-D-glucopyranosyl-N-acetylgalactosamine 1-phosphate) wall teichoic acid biosynthesis